Glycine, serine and threonine metabolism in Ensifer adhaerens
Subsystem of KBase model GCF_000697965.2, a genome-scale metabolic model of Ensifer adhaerens. It holds 29 reactions and 51 genes.
The model file names no subsystems; reactions are grouped by the subsystem or pathway that their identifiers have in BiGG, VMH, KEGG or MetaCyc, so a group may be only a fragment of its pathway.

- ATP + L-Aspartate <-> ADP + 4-Phospho-L-aspartate in the cytosol. ATP:L-aspartate 4-phosphotransferase (EC 2.7.2.4), encoded by FA04_RS13615.
- NADPH + H+ + 4-Phospho-L-aspartate -> NADP + Phosphate + L-Aspartate4-semialdehyde in the cytosol. L-Aspartate-4-semialdehyde:NADP+ oxidoreductase (phosphorylating) (EC 1.2.1.11), encoded by FA04_RS17605.
- NAD + L-Homoserine <-> NADH + H+ + L-Aspartate4-semialdehyde in the cytosol. L-Homoserine:NAD+ oxidoreductase (EC 1.1.1.3), encoded by FA04_RS06645.
- NADP + L-Homoserine <-> NADPH + H+ + L-Aspartate4-semialdehyde in the cytosol. L-Homoserine:NADP+ oxidoreductase (EC 1.1.1.3), encoded by FA04_RS06645.
- ATP + Glycerate <-> ADP + H+ + 3-Phosphoglycerate in the cytosol. ATP:(R)-glycerate 3-phosphotransferase (EC 2.7.1.31), encoded by (FA04_RS30635 and FA04_RS28935 and FA04_RS17480 and FA04_RS22240) or FA04_RS26175.
- NAD + 3-Phosphoglycerate <-> NADH + H+ + 3-Phosphonooxypyruvate in the cytosol. 3-Phospho-D-glycerate:NAD+ 2-oxidoreductase (EC 1.1.1.95), encoded by FA04_RS11275 and FA04_RS18290 and FA04_RS15535 and serA [FA04_RS34060] and serA [FA04_RS14495].
- 2-Oxoglutarate + phosphoserine <-> L-Glutamate + 3-Phosphonooxypyruvate in the cytosol. 3-Phosphoserine:2-oxoglutarate aminotransferase (EC 2.6.1.52), encoded by FA04_RS14500.
- H2O + O2 + Sarcosine -> H2O2 + Glycine + Formaldehyde in the cytosol. Sarcosine:oxygen oxidoreductase (demethylating) (EC 1.5.3.1), encoded by FA04_RS15470 and FA04_RS13235 and FA04_RS13245 and FA04_RS15480 and FA04_RS30245.
- H2O + Glycine + 5-10-Methylenetetrahydrofolate <-> L-Serine + Tetrahydrofolate in the cytosol. 5,10-Methylenetetrahydrofolate:glycine hydroxymethyltransferase (EC 2.1.2.1), encoded by glyA [FA04_RS04710].
- L-Serine -> NH3 + Pyruvate in the cytosol. L-serine ammonia-lyase (EC 4.2.1.13, 4.3.1.17, 4.3.1.19), encoded by FA04_RS05775.
- L-Serine + Indoleglycerol phosphate -> H2O + L-Tryptophan + Glyceraldehyde3-phosphate in the cytosol. L-serine hydro-lyase [adding 1-C-(indol-3-yl)glycerol 3-phosphate; L-tryptophan and glyceraldehyde-3-phosphate-forming] (EC 4.2.1.20), encoded by trpB [FA04_RS17890] and trpA [FA04_RS17895].
- Tetrahydrofolate + S-Aminomethyldihydrolipoylprotein -> NH3 + 5-10-Methylenetetrahydrofolate + Dihydrolipolprotein in the cytosol. S-aminomethyldihydrolipoylprotein:(6S)-tetrahydrofolate aminomethyltransferase (ammonia-forming) (EC 2.1.2.10), encoded by gcvT [FA04_RS07430] and gcvH [FA04_RS07435].
- NAD + Dihydrolipolprotein <-> NADH + H+ + Lipoylprotein in the cytosol. dihydrolipoylprotein:NAD+ oxidoreductase (EC 1.8.1.4), encoded by (gcvP [FA04_RS07440] and gcvH [FA04_RS07435]) or gcvH [FA04_RS07435].
- Glycine + H+ + Lipoylprotein -> CO2 + S-Aminomethyldihydrolipoylprotein in the cytosol. glycine:lipoylprotein oxidoreductase (decarboxylating and acceptor-aminomethylating) (EC 1.4.4.2), encoded by gcvP [FA04_RS07440].
- H2O + O2 + Glycine -> NH3 + H2O2 + Glyoxalate in the cytosol. glycine:oxygen oxidoreductase (deaminating) (EC 1.4.3.19, 1.4.3.2, 1.4.3.3), encoded by thiO [FA04_RS26755] and FA04_RS12530.
- Glycine + H+ + Succinyl-CoA -> CoA + CO2 + 5-Aminolevulinate in the cytosol. Succinyl-CoA:glycine C-succinyl-transferase(decarboxylating) (EC 2.3.1.37), encoded by hemA [FA04_RS16265].
- L-Threonine <-> Glycine + Acetaldehyde in the cytosol. L-threonine acetaldehyde-lyase (glycine-forming) (EC 4.1.2.5), encoded by FA04_RS15270.
- Acetyl-CoA + Glycine <-> CoA + L-2-Amino-acetoacetate in the cytosol. Acetyl-CoA:glycine C-acetyltransferase (EC 2.3.1.29), encoded by FA04_RS11825 and FA04_RS25715.
- NAD + L-Threonine <-> NADH + H+ + L-2-Amino-acetoacetate in the cytosol. L-Threonine:NAD+ oxidoreductase (EC 1.1.1.103), encoded by tdh [FA04_RS11820] and tdh [FA04_RS25710].
- NADP + Glycerate <-> NADPH + H+ + Hydroxypyruvate in the cytosol. D-Glycerate:NADP+ 2-oxidoreductase (EC 1.1.1.79, 1.1.1.81), encoded by FA04_RS18930 and FA04_RS13180 and FA04_RS18380.
- NAD + Glycerate <-> NADH + H+ + Hydroxypyruvate in the cytosol. D-Glycerate:NAD+ 2-oxidoreductase (EC 1.1.1.26, 1.1.1.29, 1.1.1.81), encoded by FA04_RS18930 and FA04_RS13180 and FA04_RS18380.
- ATP + L-Homoserine <-> ADP + H+ + O-Phospho-L-homoserine in the cytosol. ATP:L-homoserine O-phosphotransferase (EC 2.7.1.39), encoded by FA04_RS33100 and FA04_RS27415 and FA04_RS02740.
- H2O + O-Phospho-L-homoserine -> Phosphate + L-Threonine in the cytosol. O-phospho-L-homoserine phosphate-lyase (adding water;L-threonine-forming) (EC 4.2.3.1, 4.2.99.2), encoded by thrC [FA04_RS02780].
- L-Threonine -> NH3 + 2-Oxobutyrate in the cytosol. L-threonine ammonia-lyase (2-oxobutanoate-forming) (EC 4.3.1.19), encoded by (eutB [FA04_RS31210] and FA04_RS21035) or ilvA [FA04_RS06980] or FA04_RS32445.
- H2O + phosphoserine -> Phosphate + L-Serine in the cytosol. O-phospho-L-serine phosphohydrolase (EC 3.1.3.3), encoded by serB [FA04_RS10625].
- NAD + Choline <-> NADH + H+ + Betaine aldehyde in the cytosol. choline dehydrogenase (EC 1.1.1.1), encoded by FA04_RS28915 and FA04_RS28390 and betA [FA04_RS03205] and betA [FA04_RS29105] and FA04_RS17490 and FA04_RS20750.
- H2O + NAD + Betaine aldehyde -> NADH + 2 H+ + BET in the cytosol. p-cumic alcohol:NAD+ oxidoreductase (EC 1.2.1.8), encoded by betB [FA04_RS03210].
- Homocysteine + BET -> L-Methionine + Dimethylglycine in the cytosol. Trimethylaminoacetate:L-homosysteine S-methyltransferase (EC 2.1.1.5), encoded by bmt [FA04_RS08830].
- H2O + NADP + Betaine aldehyde -> NADPH + 2 H+ + BET in the cytosol. p-Cumic alcohol:NADP+ oxidoreductase (EC 1.2.1.8), encoded by betB [FA04_RS03210].